Oxidative phosphorylation in Yarrowia lipolytica
Subsystem of v4.1.2 (JBiaggi/GECKO), a genome-scale metabolic model of Yarrowia lipolytica. It holds 28 reactions and 64 genes.

- ADP [mitochondrion] + 3 H+ [cytoplasm] + phosphate [mitochondrion] => ATP [mitochondrion] + 2 H+ [mitochondrion] + H2O [mitochondrion]. ATP synthase (EC 3.6.3.14), encoded by NP_075432 and NP_075433 and NP_075437 and YALI0F03179g and YALI0F02893g and YALI0D22022g and YALI0D12584g and YALI0D11814g and YALI0B06831g and YALI0F04774g and YALI0B03982g and YALI0D17490g and YALI0F20306g and YALI0E32164g. PMID 6223276, 10576729. Reaction included due to orthology and bidirectional BLAST with S. cerevisiae gene, added by getModelFromHomology, manual curated grRules
- 4.87073 prot_Q6CDQ7 [cytoplasm] + ATP [cytoplasm] + H2O [cytoplasm] => ADP [cytoplasm] + H+ [extracellular] + phosphate [cytoplasm]. ATPase, cytosolic (EC 3.6.1.5, 3.6.3.6), encoded by YALI0B22066g. PMID 10409709. Reaction included due to orthology and bidirectional BLAST with S. cerevisiae gene, added by getModelFromHomology, manual curated grRules
- 93.6051 prot_Q6C0L2 [cytoplasm] + farnesyl diphosphate [mitochondrion] + ferroheme b [mitochondrion] + H2O [mitochondrion] => diphosphate [mitochondrion] + heme o [mitochondrion]. Heme O synthase (EC 2.5.1.-), encoded by YALI0F23727g. PMID 11788607. KEGG R07411. Reaction included due to orthology and bidirectional BLAST with S. cerevisiae gene, added by getModelFromHomology
- 0.035078 prot_Q6CC75 + diphosphate + H2O => H+ + 2 phosphate in the cytoplasm. inorganic diphosphatase (EC 3.6.1.1), encoded by YALI0C11803g. PMID 8224193.
- 0.0343376 prot_Q6C1T4 + diphosphate + H2O => H+ + 2 phosphate in the cytoplasm. inorganic diphosphatase (EC 3.6.1.1), encoded by YALI0F13541g. PMID 8224193.
- 0.035078 prot_Q6CC75 [cytoplasm] + diphosphate [mitochondrion] + H2O [mitochondrion] => H+ [mitochondrion] + 2 phosphate [mitochondrion]. inorganic diphosphatase (EC 3.6.1.1), encoded by YALI0C11803g. PMID 1648084. Reaction included due to bidirectional BLAST with S. cerevisiae gene, added by getModelFromHomology
- 0.0343376 prot_Q6C1T4 [cytoplasm] + diphosphate [mitochondrion] + H2O [mitochondrion] => H+ [mitochondrion] + 2 phosphate [mitochondrion]. inorganic diphosphatase (EC 3.6.1.1), encoded by YALI0F13541g. PMID 1648084. Reaction included due to bidirectional BLAST with S. cerevisiae gene, added by getModelFromHomology
- 0.0183196 prot_Q6C0I1 [cytoplasm] + 0.043857 prot_Q6C1H5 [cytoplasm] + 0.0281573 prot_Q6C1K0 [cytoplasm] + 0.0224194 prot_Q6C2A7 [cytoplasm] + 0.0182244 prot_Q6C3X5 [cytoplasm] + 0.0632126 prot_Q6C4E9 [cytoplasm] + 0.01532 prot_Q6C5Q2 [cytoplasm] + 0.102971 prot_Q6C6F6 [cytoplasm] + 0.0545614 prot_Q6C6K9 [cytoplasm] + 0.0319926 prot_Q6CAR5 [cytoplasm] + 0.0476867 prot_Q6CH91 [cytoplasm] + 0.0745413 prot_Q6CHD8 [cytoplasm] + 0.014098 prot_W0TYM5 [cytoplasm] + ATP [cytoplasm] + H+ [cytoplasm] + H2O [cytoplasm] => ADP [cytoplasm] + 2 H+ [Golgi] + phosphate [cytoplasm]. V-ATPase, Golgi (EC 3.1.-.-, 3.6.3.14), encoded by YALI0E27346g and YALI0A09900g and YALI0F24475g and YALI0D00583g and YALI0E16192g and YALI0F09405g and YALI0E11355g and YALI0A11143g and YALI0F16181g and YALI0E09933g and YALI0F15631g and YALI0E31471g and YALI0E08617g. PMID 11278748, 11836511.
- 0.0183196 prot_Q6C0I1 [cytoplasm] + 0.043857 prot_Q6C1H5 [cytoplasm] + 0.0281573 prot_Q6C1K0 [cytoplasm] + 0.0224194 prot_Q6C2A7 [cytoplasm] + 0.0182244 prot_Q6C3X5 [cytoplasm] + 0.0632126 prot_Q6C4E9 [cytoplasm] + 0.01532 prot_Q6C5Q2 [cytoplasm] + 0.102971 prot_Q6C6F6 [cytoplasm] + 0.0545614 prot_Q6C6K9 [cytoplasm] + 0.0319926 prot_Q6CAR5 [cytoplasm] + 0.0476867 prot_Q6CH91 [cytoplasm] + 0.0745413 prot_Q6CHD8 [cytoplasm] + 0.014098 prot_W0TYM5 [cytoplasm] + ATP [cytoplasm] + H+ [cytoplasm] + H2O [cytoplasm] => ADP [cytoplasm] + 2 H+ [vacuole] + phosphate [cytoplasm]. V-ATPase, vacuole (EC 3.1.-.-, 3.6.3.14), encoded by YALI0E27346g and YALI0A09900g and YALI0F24475g and YALI0D00583g and YALI0E16192g and YALI0F09405g and YALI0E11355g and YALI0A11143g and YALI0F16181g and YALI0E09933g and YALI0F15631g and YALI0E31471g and YALI0E08617g. PMID 11278748, 11836511.
- 5 H+ [mitochondrion] + NADH [mitochondrion] + ubiquinone-6 [mitochondrion] => 4 H+ [cytoplasm] + NAD [mitochondrion] + ubiquinol-6 [mitochondrion]. NADH dehydrogenase (complex I) (EC 1.6.5.3), no gene assigned. Manual curation from iYali4
- 0.286798 prot_Q6BZV1 [cytoplasm] + 0.0790509 prot_Q6C926 [cytoplasm] + 0.270523 prot_Q6CBE4 [cytoplasm] + 0.228979 prot_Q6CGI2 [cytoplasm] + acetyl-CoA [mitochondrion] + ACP1 [mitochondrion] => acetyl-ACP [mitochondrion] + CoA [mitochondrion]. acetyl-CoA ACP transacylase, encoded by YALI0F30679g and YALI0A19096g and YALI0C19624g and YALI0D14850g. PMID 15387819. KEGG R01624. Reaction curated in iYali4.0
- 0.177422 prot_Q6BZV1 [cytoplasm] + 0.0489032 prot_Q6C926 [cytoplasm] + 0.167354 prot_Q6CBE4 [cytoplasm] + 0.141653 prot_Q6CGI2 [cytoplasm] + acetyl-ACP [mitochondrion] + CoA [mitochondrion] => acetyl-CoA [mitochondrion] + ACP1 [mitochondrion]. acetyl-CoA ACP transacylase (reversible), encoded by YALI0F30679g and YALI0A19096g and YALI0C19624g and YALI0D14850g. PMID 15387819. KEGG R01624. Reaction curated in iYali4.0
- 0.00475615 prot_Q6BZY3 [cytoplasm] + 0.0058416 prot_Q6C5F2 [cytoplasm] + 0.00253674 prot_Q6C7X2 [cytoplasm] + acetyl-CoA [mitochondrion] + ACP1 [mitochondrion] => acetyl-ACP [mitochondrion] + CoA [mitochondrion]. acetyl-CoA ACP transacylase, encoded by YALI0D24629g and YALI0F29975g and YALI0E18590g. PMID 15387819. KEGG R01624. Reaction curated in iYali4.0
- 0.00475615 prot_Q6BZY3 [cytoplasm] + 0.0058416 prot_Q6C5F2 [cytoplasm] + 0.00253674 prot_Q6C7X2 [cytoplasm] + acetyl-ACP [mitochondrion] + CoA [mitochondrion] => acetyl-CoA [mitochondrion] + ACP1 [mitochondrion]. acetyl-CoA ACP transacylase (reversible), encoded by YALI0D24629g and YALI0F29975g and YALI0E18590g. PMID 15387819. KEGG R01624. Reaction curated in iYali4.0
- 0.390526 prot_Q6BZV1 [cytoplasm] + 0.107641 prot_Q6C926 [cytoplasm] + 0.368364 prot_Q6CBE4 [cytoplasm] + 0.311795 prot_Q6CGI2 [cytoplasm] + malonyl-CoA [mitochondrion] + ACP1 [mitochondrion] => carboxyacetyl-ACP [mitochondrion] + CoA [mitochondrion]. malonyl-CoA-ACP transacylase (EC 2.3.1.39), encoded by YALI0F30679g and YALI0A19096g and YALI0C19624g and YALI0D14850g. PMID 15387819. KEGG R01626. Reaction curated in iYali4.0
- 0.177422 prot_Q6BZV1 [cytoplasm] + 0.0489032 prot_Q6C926 [cytoplasm] + 0.167354 prot_Q6CBE4 [cytoplasm] + 0.141653 prot_Q6CGI2 [cytoplasm] + carboxyacetyl-ACP [mitochondrion] + CoA [mitochondrion] => malonyl-CoA [mitochondrion] + ACP1 [mitochondrion]. malonyl-CoA-ACP transacylase (reversible) (EC 2.3.1.39), encoded by YALI0F30679g and YALI0A19096g and YALI0C19624g and YALI0D14850g. PMID 15387819. KEGG R01626. Reaction curated in iYali4.0
- 0.0751472 prot_Q6BZY3 [cytoplasm] + 0.0922972 prot_Q6C5F2 [cytoplasm] + 0.0400806 prot_Q6C7X2 [cytoplasm] + malonyl-CoA [mitochondrion] + ACP1 [mitochondrion] => carboxyacetyl-ACP [mitochondrion] + CoA [mitochondrion]. malonyl-CoA-ACP transacylase (EC 2.3.1.39), encoded by YALI0D24629g and YALI0F29975g and YALI0E18590g. PMID 15387819. KEGG R01626. Reaction curated in iYali4.0
- 0.00475615 prot_Q6BZY3 [cytoplasm] + 0.0058416 prot_Q6C5F2 [cytoplasm] + 0.00253674 prot_Q6C7X2 [cytoplasm] + carboxyacetyl-ACP [mitochondrion] + CoA [mitochondrion] => malonyl-CoA [mitochondrion] + ACP1 [mitochondrion]. malonyl-CoA-ACP transacylase (reversible) (EC 2.3.1.39), encoded by YALI0D24629g and YALI0F29975g and YALI0E18590g. PMID 15387819. KEGG R01626. Reaction curated in iYali4.0
- 258.186 prot_Q6BZV1 [cytoplasm] + 71.1643 prot_Q6C926 [cytoplasm] + acetyl-ACP [mitochondrion] + carboxyacetyl-ACP [mitochondrion] + H+ [mitochondrion] => CO2 [mitochondrion] + ACP1 [mitochondrion] + acetoacetyl-ACP [mitochondrion]. B-ketoacyl-ACP synthase (acetoacetyl-ACP) (EC 2.3.1.41), encoded by YALI0F30679g and YALI0D14850g. PMID 8412701. Reaction included due to orthology and bidirectional BLAST with S. cerevisiae gene, added by getModelFromHomology, manual curated grRules
- 258.186 prot_Q6BZV1 [cytoplasm] + 85.2778 prot_Q6C7X2 [cytoplasm] + acetyl-ACP [mitochondrion] + carboxyacetyl-ACP [mitochondrion] + H+ [mitochondrion] => CO2 [mitochondrion] + ACP1 [mitochondrion] + acetoacetyl-ACP [mitochondrion]. B-ketoacyl-ACP synthase (acetoacetyl-ACP) (EC 2.3.1.41), encoded by YALI0F30679g and YALI0D24629g. PMID 8412701. Reaction included due to orthology and bidirectional BLAST with S. cerevisiae gene, added by getModelFromHomology, manual curated grRules
- 258.186 prot_Q6BZV1 [cytoplasm] + 71.1643 prot_Q6C926 [cytoplasm] + carboxyacetyl-ACP [mitochondrion] + H+ [mitochondrion] + butanoyl-ACP [mitochondrion] => CO2 [mitochondrion] + ACP1 [mitochondrion] + 3-oxo-hexanoyl-ACP [mitochondrion]. B-ketoacyl-ACP synthase (3-oxo-hexanoyl-ACP) (EC 2.3.1.41), encoded by YALI0F30679g and YALI0D14850g. PMID 8412701. Reaction included due to orthology and bidirectional BLAST with S. cerevisiae gene, added by getModelFromHomology, manual curated grRules
- 258.186 prot_Q6BZV1 [cytoplasm] + 85.2778 prot_Q6C7X2 [cytoplasm] + carboxyacetyl-ACP [mitochondrion] + H+ [mitochondrion] + butanoyl-ACP [mitochondrion] => CO2 [mitochondrion] + ACP1 [mitochondrion] + 3-oxo-hexanoyl-ACP [mitochondrion]. B-ketoacyl-ACP synthase (3-oxo-hexanoyl-ACP) (EC 2.3.1.41), encoded by YALI0F30679g and YALI0D24629g. PMID 8412701. Reaction included due to orthology and bidirectional BLAST with S. cerevisiae gene, added by getModelFromHomology, manual curated grRules
- 258.186 prot_Q6BZV1 [cytoplasm] + 71.1643 prot_Q6C926 [cytoplasm] + carboxyacetyl-ACP [mitochondrion] + H+ [mitochondrion] + hexanoyl-ACP [mitochondrion] => CO2 [mitochondrion] + ACP1 [mitochondrion] + 3-oxo-octanoyl-ACP [mitochondrion]. B-ketoacyl-ACP synthase (3-oxo-octanoyl-ACP) (EC 2.3.1.41), encoded by YALI0F30679g and YALI0D14850g. PMID 8412701. Reaction included due to orthology and bidirectional BLAST with S. cerevisiae gene, added by getModelFromHomology, manual curated grRules
- 258.186 prot_Q6BZV1 [cytoplasm] + 85.2778 prot_Q6C7X2 [cytoplasm] + carboxyacetyl-ACP [mitochondrion] + H+ [mitochondrion] + hexanoyl-ACP [mitochondrion] => CO2 [mitochondrion] + ACP1 [mitochondrion] + 3-oxo-octanoyl-ACP [mitochondrion]. B-ketoacyl-ACP synthase (3-oxo-octanoyl-ACP) (EC 2.3.1.41), encoded by YALI0F30679g and YALI0D24629g. PMID 8412701. Reaction included due to orthology and bidirectional BLAST with S. cerevisiae gene, added by getModelFromHomology, manual curated grRules
- ferrocytochrome c [mitochondrion] + 1.266 H+ [mitochondrion] + 0.25 oxygen [mitochondrion] => ferricytochrome c [mitochondrion] + 0.633 H+ [cytoplasm] + 0.5 H2O [mitochondrion]. ferrocytochrome-c:oxygen oxidoreductase (EC 1.9.3.1), encoded by YALI0D18568g and NP_075438 and NP_075434 and YALI0F04114g and YALI0E19723g and YALI0F03201g and YALI0E10144g and YALI0E16709g and YALI0F04103g and YALI0E12628g and YALI0D09273g and YALI0F03567g. PMID 21964735. KEGG R00081. Reaction included due to orthology and bidirectional BLAST with S. cerevisiae gene, added by getModelFromHomology, manual curated grRules
- 2 ferricytochrome c [mitochondrion] + 1.266 H+ [mitochondrion] + ubiquinol-6 [mitochondrion] => 2 ferrocytochrome c [mitochondrion] + 2.532 H+ [cytoplasm] + ubiquinone-6 [mitochondrion]. ubiquinol:ferricytochrome c reductase (EC 1.10.2.2), encoded by NP_075443 and YALI0A14806g and YALI0E34037g and YALI0A02915g and YALI0F24673g and YALI0B01540g and YALI0C12210g and YALI0F01771g and YALI0A17468g and YALI0F08613g and YALI0D09273g. Reaction included due to orthology and bidirectional BLAST with S. cerevisiae gene, added by getModelFromHomology, manual curated grRules
- 0.0198718 prot_Q6C450 [cytoplasm] + 0.0327564 prot_Q6C823 [cytoplasm] + 0.0745075 prot_Q6C9G6 [cytoplasm] + 0.0191207 prot_Q6CGZ0 [cytoplasm] + succinate [mitochondrion] + ubiquinone-6 [mitochondrion] => fumarate [mitochondrion] + ubiquinol-6 [mitochondrion]. succinate dehydrogenase (ubiquinone-6) (EC 1.3.5.1), encoded by YALI0A14784g and YALI0D11374g and YALI0E29667g and YALI0D23397g. PMID 9929002. Reaction included due to orthology and bidirectional BLAST with S. cerevisiae gene, added by getModelFromHomology, manual curated grRules
- 0.0649079 prot_Q6C450 [cytoplasm] + 0.106993 prot_Q6C823 [cytoplasm] + 0.243366 prot_Q6C9G6 [cytoplasm] + 0.0624546 prot_Q6CGZ0 [cytoplasm] + fumarate [mitochondrion] + ubiquinol-6 [mitochondrion] => succinate [mitochondrion] + ubiquinone-6 [mitochondrion]. succinate dehydrogenase (ubiquinone-6) (reversible) (EC 1.3.5.1), encoded by YALI0A14784g and YALI0D11374g and YALI0E29667g and YALI0D23397g. PMID 9929002. Reaction included due to orthology and bidirectional BLAST with S. cerevisiae gene, added by getModelFromHomology, manual curated grRules

Genes: YALI0F30679g, YALI0A19096g, YALI0C19624g, YALI0D14850g, YALI0D24629g, YALI0F29975g, YALI0E18590g, NP_075432, NP_075433, NP_075437, YALI0F03179g, YALI0F02893g, YALI0D22022g, YALI0D12584g, YALI0D11814g, YALI0B06831g, YALI0F04774g, YALI0B03982g, YALI0D17490g, YALI0F20306g, YALI0E32164g, YALI0B22066g, YALI0D18568g, NP_075438, NP_075434, YALI0F04114g, YALI0E19723g, YALI0F03201g, YALI0E10144g, YALI0E16709g, YALI0F04103g, YALI0E12628g, YALI0D09273g, YALI0F03567g, NP_075443, YALI0A14806g, YALI0E34037g, YALI0A02915g, YALI0F24673g, YALI0B01540g, YALI0C12210g, YALI0F01771g, YALI0A17468g, YALI0F08613g, YALI0F23727g, YALI0C11803g, YALI0F13541g, YALI0A14784g, YALI0D11374g, YALI0E29667g, YALI0D23397g, YALI0E27346g, YALI0A09900g, YALI0F24475g, YALI0D00583g, YALI0E16192g, YALI0F09405g, YALI0E11355g, YALI0A11143g, YALI0F16181g, YALI0E09933g, YALI0F15631g, YALI0E31471g, YALI0E08617g